Terpenoid backbone biosynthesis in Bacillus nealsonii AAU1
Subsystem of AGORA 1.03 Bacillus nealsonii AAU1, a genome-scale metabolic model of Bacillus nealsonii AAU1. It holds 14 reactions and 11 genes.

- Glyceraldehyde 3-phosphate + H+ + pyruvate => CO2 + 1-deoxy-D-xylulose 5-phosphate in the cytosol. 1-deoxy-D-xylulose 5-phosphate synthase (EC 2.2.1.7), encoded by g.31084.CDS.2776.
- 1-deoxy-D-xylulose 5-phosphate + H+ + NADPH <=> 2-C-methyl-D-erythritol 4-phosphate + NADP+ in the cytosol. 1-deoxy-D-xylulose reductoisomerase, reversible, encoded by g.31084.CDS.185 or g.31084.CDS.188.
- 2-C-methyl-D-erythritol 4-phosphate + CTP + H+ => 4-(cytidine 5-diphospho)-2-C-methyl-D-erythritol + Diphosphate in the cytosol. 2-C-methyl-D-erythritol 4-phosphate cytidylyltransferase (EC 2.7.7.60), encoded by g.31084.CDS.4724.
- 4-(cytidine 5-diphospho)-2-C-methyl-D-erythritol + ATP => 2-phospho-4-(cytidine 5-diphospho)-2-C-methyl-D-erythritol + ADP + H+ in the cytosol. 4-(cytidine 5-diphospho)-2-C-methyl-D-erythritol kinase (EC 2.7.1.148), encoded by g.31084.CDS.4195.
- 2-phospho-4-(cytidine 5-diphospho)-2-C-methyl-D-erythritol => 2-C-methyl-D-erythritol 2,4-cyclodiphosphate + CMP in the cytosol. 2-C-methyl-D-erythritol 2,4-cyclodiphosphate synthase (EC 4.6.1.12), encoded by g.31084.CDS.4317.
- 2-C-methyl-D-erythritol 2,4-cyclodiphosphate + NADH => 1-hydroxy-2-methyl-2-(E)-butenyl 4-diphosphate + H2O + NAD+ in the cytosol. 2C-methyl-D-erythritol 2,4 cyclodiphosphate dehydratase, encoded by g.31084.CDS.2896.
- 1-hydroxy-2-methyl-2-(E)-butenyl 4-diphosphate + H+ + NADH => Dimethylallyl diphosphate + H2O + NAD+ in the cytosol. 1-hydroxy-2-methyl-2-(E)-butenyl 4-diphosphate reductase (dmpp) (EC 1.17.1.2), encoded by g.31084.CDS.2779.
- 1-hydroxy-2-methyl-2-(E)-butenyl 4-diphosphate + H+ + NADPH <=> Dimethylallyl diphosphate + H2O + NADP+ in the cytosol. 4-hydroxy-3-methylbut-2-enyl diphosphate reductase (NADP), reversible, encoded by g.31084.CDS.2779.
- 1-hydroxy-2-methyl-2-(E)-butenyl 4-diphosphate + H+ + NADH => H2O + Isopentenyl diphosphate + NAD+ in the cytosol. 1-hydroxy-2-methyl-2-(E)-butenyl 4-diphosphate reductase (ipdp) (EC 1.17.1.2), encoded by g.31084.CDS.2779.
- 2-trans,6-trans,10-trans-geranylgeranyl diphosphate(3-) + Isopentenyl diphosphate => all-trans-Pentaprenyl diphosphate + Diphosphate in the cytosol. geranylgeranyltranstransferase (EC 2.5.1.81), encoded by (g.31084.CDS.2846 or g.31084.CDS.106) or g.31084.CDS.956.
- Isopentenyl diphosphate + all-trans-Pentaprenyl diphosphate => all-trans-Hexaprenyl diphosphate + Diphosphate in the cytosol. trans-pentaprenyltranstransferase (EC 2.5.1.-), encoded by (g.31084.CDS.2846 or g.31084.CDS.106) or g.31084.CDS.956.
- all-trans-Hexaprenyl diphosphate + Isopentenyl diphosphate => all-trans-Heptaprenyl diphosphate + Diphosphate in the cytosol. trans-hexaprenyltranstransferase (EC 2.5.1.-), encoded by (g.31084.CDS.2846 or g.31084.CDS.106) and g.31084.CDS.956.
- all-trans-Heptaprenyl diphosphate + Isopentenyl diphosphate => all-trans-Octaprenyl diphosphate + Diphosphate in the cytosol. all-trans-Heptaprenyltransferase, encoded by unknown gene.
- 1-hydroxy-2-methyl-2-(E)-butenyl 4-diphosphate + H+ + NADPH => H2O + Isopentenyl diphosphate + NADP+ in the cytosol. isopentenyl-diphosphateNAD(P)+ oxidoreductase, encoded by g.31084.CDS.2779.